MetaCyc:dTDP-beta-L-rhamnose biosynthesis in Arabidopsis thaliana
Subsystem of Model Exported from COBRA Toolbox (emilpaulitz/PCM), a genome-scale metabolic model of Arabidopsis thaliana. It holds 10 reactions and 3 genes.

reaction | equation | compartment | EC | gene rule | PMID
dTDP-4-dehydro-6-deoxy-alpha-D-glucose 3,5-epimerase; | dTDP-4-oxo-6-deoxy-D-glucose + 0.306794 prot_standard -> dTDP-4-dehydro-beta-L-rhamnose | chloroplast | 5.1.3.13 | - | -
dTDP-beta-L-rhamnose:NADP+ 4-oxidoreductase; | NADPH + H+, proton + dTDP-4-dehydro-beta-L-rhamnose + 0.306794 prot_standard -> NADP+ + dTDP-L-rhamnose | chloroplast | 1.1.1.133 | - | -
Phosphoglucomutase | beta-D-glucose 6-phosphate + 0.0440892 prot_O49299 -> Glucose 1-phosphate | chloroplast | 5.4.2.2 | PGM3 | -
Phosphoglucomutase (reversible) | Glucose 1-phosphate + 0.129981 prot_O49299 -> beta-D-glucose 6-phosphate | chloroplast | 5.4.2.2 | PGM3 | -
Phosphoglucomutase | beta-D-glucose 6-phosphate + 0.0443063 prot_Q9SGC1 -> Glucose 1-phosphate | chloroplast | 5.4.2.2 | PGM2 | -
Phosphoglucomutase (reversible) | Glucose 1-phosphate + 0.130621 prot_Q9SGC1 -> beta-D-glucose 6-phosphate | chloroplast | 5.4.2.2 | PGM2 | -
Phosphoglucomutase | beta-D-glucose 6-phosphate + 0.0474518 prot_Q9SCY0 -> Glucose 1-phosphate | chloroplast | 5.4.2.2 | PGM | -
Phosphoglucomutase (reversible) | Glucose 1-phosphate + 0.139895 prot_Q9SCY0 -> beta-D-glucose 6-phosphate | chloroplast | 5.4.2.2 | PGM | -
alpha-D-glucose 1,6-phosphomutase | 2 H+, proton + Glucose 1-phosphate + 0.139895 prot_Q9SCY0 -> D-Glucose 6-phosphate | chloroplast | 5.4.2.2 | PGM | -
alpha-D-glucose 1,6-phosphomutase (reversible) | D-Glucose 6-phosphate + 0.0474518 prot_Q9SCY0 -> 2 H+, proton + Glucose 1-phosphate | chloroplast | 5.4.2.2 | PGM | -

Genes: PGM3, PGM2, PGM